One subsystem of Model Exported from COBRA Toolbox (emilpaulitz/PCM), a genome-scale metabolic model of Arabidopsis thaliana: 5 reactions and 7 genes.

1. N2-acetyl-L-ornithine amidohydrolase, EC 3.5.1.14, 3.5.1.16
   H2O, water + N-Acetylornithine -> Acetate + L-Ornithine + H+, proton  (chloroplast)
   Genes: Potri.001G143200 or Potri.003G091100
   Note: Evidence and GPR from Uniprot or BRENDA

2. N2-Acetyl-L-ornithine:2-oxoglutarate aminotransferase, EC 2.6.1.11
   alpha-Ketoglutarate, 2-Oxoglutarate + H+, proton + N-Acetylornithine <-> Glutamate + N-Acetyl-L-glutamate 5-semialdehyde  (chloroplast)
   Genes: EZV62_006130

3. acetyl-CoA:L-glutamate N-acetyltransferase, EC 2.3.1.1
   [FA0705] CoA 2:0 [Acetyl coenzyme A] + Glutamate + H+, proton <-> CoA + N-Acetyl-L-glutamate  (chloroplast)
   Genes: AT2G37500 or NAGS2 or NAGS1

4. ATP:N-acetyl-L-glutamate 5-phosphotransferase, EC 2.7.2.8
   Adenosine 5-triphosphate + H+, proton + N-Acetyl-L-glutamate <-> Adenosine 5-diphosphate + N-Acetyl-L-glutamate 5-phosphate  (chloroplast)
   Genes: EZV62_013779

5. N-acetyl-L-glutamate-5-semialdehyde:NADP+ 5-oxidoreductase (phosphrylating), EC 1.2.1.38
   NADP+ + Orthophosphate + H+, proton + N-Acetyl-L-glutamate 5-semialdehyde <-> NADPH + N-Acetyl-L-glutamate 5-phosphate  (chloroplast)

Genes: EZV62_006130, EZV62_013779, AT2G37500, NAGS2, NAGS1, Potri.001G143200, Potri.003G091100

Subsystem: MetaCyc:L-ornithine biosynthesis I